One subsystem of SRR9206397.asm1 (Gibbons-Lab/2021_microbiome_course_data), a genome-scale metabolic model of an organism or community that the file does not name: 18 reactions and 19 genes.
The model file names no subsystems; reactions are grouped by the subsystem or pathway that their identifiers have in BiGG, VMH, KEGG or MetaCyc, so a group may be only a fragment of its pathway.

reaction | equation | compartment | EC | gene rule | PMID
Alkaline phosphatase  Dihydroneopterin | 2-Amino-4-hydroxy-6-(erythro-1,2,3-trihydroxypropyl)dihydropteridine triphosphate + 3 H2O -> Dihydroneopterin + 2 H+ + 3 Phosphate | cytosol | 3.1.3.1 | k141_49_53 | -
Folate reductase | Folate + NADPH + H+ -> 7,8-Dihydrofolate + NADP+ | cytosol | 1.5.1.3 | k141_75_35 | -
Formimidoyltransferase cyclodeaminase reversible | 5-Formiminotetrahydrofolate + 2 H+ -> 5,10-Methenyltetrahydrofolate + Ammonium | cytosol | 4.3.1.4 | k141_25_154 | -
Methenyltetrahydrofolate cyclohydrolase | H2O + 5,10-Methenyltetrahydrofolate <-> 10-Formyltetrahydrofolate + H+ | cytosol | 1.5.1.15, 3.5.4.9 | k141_119_57 or k141_25_156 or k141_52_154 | -
Formyltetrahydrofolate deformylase | 10-Formyltetrahydrofolate + H2O -> Formate + H+ + 5,6,7,8-Tetrahydrofolate | cytosol | 3.5.1.10 | k141_12_14 | -
Formate-tetrahydrofolate ligase | ATP + Formate + 5,6,7,8-Tetrahydrofolate -> 10-Formyltetrahydrofolate + ADP + Phosphate | cytosol | 6.3.4.3 | k141_119_57 or k141_52_154 | -
Glycine Cleavage System | Glycine + NAD+ + 5,6,7,8-Tetrahydrofolate -> CO2 + 5,10-Methylenetetrahydrofolate + NADH + Ammonium | cytosol | 1.4.4.2, 1.8.1.4, 2.1.2.10 | k141_145_55 or (k141_145_55 and k141_154_27 and k141_48_69 and k141_64_59) | -
Methylenetetrahydrofolate dehydrogenase (NADP) | 5,10-Methylenetetrahydrofolate + NADP+ <-> 5,10-Methenyltetrahydrofolate + NADPH | cytosol | 1.5.1.5 | k141_119_57 or k141_52_154 | -
Methenyltetrahydrofolate cyclohydrolase | H2O + 5,10-Methenyltetrahydrofolate -> 10-Formyltetrahydrofolate + H+ | cytosol | 1.5.1.15, 3.5.4.9 | k141_119_57 | -
Tetrahydrofolate aminomethyltransferase | H2O + 5,10-Methenyltetrahydrofolate -> 5-Formyltetrahydrofolate + H+ | cytosol | 2.1.2.10 | k141_68_5 | -
Aminomethyltransferase | 5-Formyltetrahydrofolate + H+ -> H2O + 5,10-Methenyltetrahydrofolate | cytosol | 2.1.2.10 | k141_64_59 | -
5 formethyltetrahydrofolate cyclo ligase | 5-Formyltetrahydrofolate + ATP -> ADP + 5,10-Methenyltetrahydrofolate + Phosphate | cytosol | 6.3.3.2 | k141_133_7 | -
5-Formyltetrahydrofolate | 5-Formyltetrahydrofolate + L-Glutamate -> N-Formyl-L-glutamate + 5,6,7,8-Tetrahydrofolate | cytosol | 2.1.2.5 | k141_25_154 | -
Methylenetetrahydrofolate dehydrogenase  NAD | 5,10-Methylenetetrahydrofolate + NAD+ -> 5,10-Methenyltetrahydrofolate + NADH | cytosol | 1.5.1.15 | k141_119_57 or k141_67_57 | -
5,10-methylenetetrahydrofolate reductase (NADH) | 2 H+ + 5,10-Methylenetetrahydrofolate + NADH -> 5-Methyltetrahydrofolate + NAD+ | cytosol | 1.5.1.20 | k141_42_29 | -
5 10 methylenetetrahydrofolatereductase  NADPH | 2 H+ + 5,10-Methylenetetrahydrofolate + NADPH -> 5-Methyltetrahydrofolate + NADP+ | cytosol | 1.5.1.20 | k141_42_29 or k141_78_108 | -
2-amino-4-hydroxy-6-hydroxymethyldihydropteridine diphosphokinase | 2 Amino 4 hydroxy 6 hydroxymethyl 7 8 dihydropteridine + ATP -> 2 Amino 4 hydroxy 6 hydroxymethyl 7 8 dihydropteridine diphosphate + AMP + H+ | cytosol | - | k141_49_10 or k141_63_41 or k141_81_91 | -
Dihydropteroate synthase | 2 Amino 4 hydroxy 6 hydroxymethyl 7 8 dihydropteridine diphosphate + 4-Aminobenzoate -> Dihydropteroate + Diphosphate | cytosol | 2.5.1.15 | k141_49_10 | -

Subsystem: Folate Metabolism